Pentose and glucuronate interconversions in an organism or community that the file does not name
Subsystem of SRR9206441.asm1 (Gibbons-Lab/2021_microbiome_course_data), a genome-scale metabolic model of an organism or community that the file does not name. It holds 3 reactions and 3 genes.
The model file names no subsystems; reactions are grouped by the subsystem or pathway that their identifiers have in BiGG, VMH, KEGG or MetaCyc, so a group may be only a fragment of its pathway.

- Alpha-L-Arabinan (3 subunits) + 2 H2O => 3 L-Arabinose in the extracellular space. Alpha-N-arabinofuranosidase, encoded by k141_2489_2. MetaNetX MNXR95166.
- L-Arabinose + H+ + NADPH => L Arabinitol + NADP+ in the cytosol. Arabinose reductase (EC 1.1.1.2, 1.1.1.21), encoded by k141_714_4. MetaNetX MNXR95911.
- ATP + D-Ribulose => ADP + H+ + D-Ribulose 5-phosphate in the cytosol. D-ribulokinase (D-ribulose) (EC 2.7.1.16, 2.7.1.47), encoded by k141_2401_3. Rhea 17601, 17602; KEGG R01526; MetaNetX MNXR103432.